P1_H11 (Mvgnu/glyclact): Nucleotides
Organism: an organism or community that the file does not name
3 reactions.
The model file names no subsystems; reactions are grouped by the subsystem or pathway that their identifiers have in BiGG, VMH, KEGG or MetaCyc, so a group may be only a fragment of its pathway.

1. ADPglucose diphosphatase, EC 3.6.1.13, 3.6.1.21, 3.6.1.9
   ADPglucose + H2O -> AMP + D-Glucose 1-phosphate + 2 H+  (cytosol)

2. Adenylate kinase
   CMP + CTP <-> 2 CDP  (cytosol)

3. Nucleoside-diphosphate kinase (ATP dIDP), EC 2.7.4.6
   ATP + DIDP; 2'-deoxyinosine-5'-diphosphate(3-) <-> ADP + DITP(4-)  (cytosol)